One subsystem of Bacillus_amyloliquefaciens_strain_ONU_553_SEED_model (emmamglass/reconstructor), a genome-scale metabolic model of Bacillus amyloliquefaciens: 11 reactions and 6 genes.
The model file names no subsystems; reactions are grouped by the subsystem or pathway that their identifiers have in BiGG, VMH, KEGG or MetaCyc, so a group may be only a fragment of its pathway.

1. rxn04723, EC 1.2.1.-
   H2O + NAD + 3-Methylsalicylaldehyde <-> NADH + 2 H+ + 3-Methylsalicylate  (cytosol_0)
   Genes: fig|1390.556.peg.1743

2. salicylate NADH oxygen oxidoreductase 1 hydroxylating decarboxylating, EC 1.14.13.1
   NADH + O2 + 2 H+ + 3-Methylsalicylate -> H2O + NAD + CO2 + 3-Methylcatechol  (cytosol_0)
   Genes: fig|1390.556.peg.775

3. rxn04712, EC 4.1.99.-
   Fumarate + 2-Methylnaphthalene -> Naphthyl-2-methyl-succinic acid  (cytosol_0)
   Genes: fig|1390.556.peg.1450

4. 2 naphthylmethanol NAD plus oxidoreductase, EC 1.1.1.1
   NAD + (2-Naphthyl)methanol <-> NADH + H+ + 2-Naphthaldehyde  (cytosol_0)
   Genes: fig|1390.556.peg.1835 or fig|1390.556.peg.1956 or fig|1390.556.peg.537

5. rxn04737, EC 1.2.1.-
   H2O + NAD + 2-Naphthaldehyde <-> NADH + 2 H+ + 2-Naphthoic acid  (cytosol_0)
   Genes: fig|1390.556.peg.1743

6. salicylaldehyde:NAD+ oxidoreductase, EC 1.2.1.-, 1.2.1.65
   H2O + NAD + Salicylaldehyde <-> NADH + 2 H+ + SALC  (cytosol_0)
   Genes: fig|1390.556.peg.1743

7. salicylate NADH oxygen oxidoreductase 1 hydroxylating decarboxylating, EC 1.14.13.1
   NADH + O2 + 2 H+ + m-Cresotic acid -> H2O + NAD + CO2 + 4-Methylcatechol  (cytosol_0)
   Genes: fig|1390.556.peg.775

8. 1 hydroxymethylnaphthalene NAD plus oxidoreductase, EC 1.1.1.1
   NAD + 1-Naphthalenemethanol <-> NADH + H+ + 1-Naphthaldehyde  (cytosol_0)
   Genes: fig|1390.556.peg.1956 or fig|1390.556.peg.537 or fig|1390.556.peg.1835

9. rxn04727, EC 1.2.1.-
   H2O + NAD + 1-Naphthaldehyde <-> NADH + 2 H+ + 1-Naphthoic acid  (cytosol_0)
   Genes: fig|1390.556.peg.1743

10. rxn04744, EC 1.2.1.-
   H2O + NAD + 4-Hydroxymethylsalicylaldehyde <-> NADH + 2 H+ + 4-Hydroxymethylsalicylate  (cytosol_0)
   Genes: fig|1390.556.peg.1743

11. salicylate NADH oxygen oxidoreductase 1 hydroxylating decarboxylating, EC 1.14.13.1
   NADH + O2 + 2 H+ + 4-Hydroxymethylsalicylate -> H2O + NAD + CO2 + 4-Hydroxymethylcatechol  (cytosol_0)
   Genes: fig|1390.556.peg.775

Subsystem: Naphthalene degradation